Cardiolipin Biosynthesis CL(10:0/18:0/22:0/23:0) (SMP0178660)

Organism: Homo sapiens
Category: Metabolite Pathway / Metabolic

Summary
Cardiolipin (CL) is an important component of the inner mitochondrial membrane where it constitutes about 20% of the total lipid composition. It is essential for the optimal function of numerous enzymes that are involved in mitochondrial energy metabolism (Wikipedia). Cardiolipin biosynthesis occurs mainly in the mitochondria, but there also exists an alternative synthesis route for CDP-diacylglycerol that takes place in the endoplasmic reticulum. This second route may supplement this pathway. All membrane-localized enzymes are coloured dark green in the image. First, dihydroxyacetone phosphate (or glycerone phosphate) from glycolysis is used by the cytosolic enzyme glycerol-3-phosphate dehydrogenase [NAD(+)] to synthesize sn-glycerol 3-phosphate. Second, the mitochondrial outer membrane enzyme glycerol-3-phosphate acyltransferase esterifies an acyl-group to the sn-1 position of sn-glycerol 3-phosphate to form 1-acyl-sn-glycerol 3-phosphate (lysophosphatidic acid or LPA). Third, the enzyme 1-acyl-sn-glycerol-3-phosphate acyltransferase converts LPA into phosphatidic acid (PA or 1,2-diacyl-sn-glycerol 3-phosphate) by esterifying an acyl-group to the sn-2 position of the glycerol backbone. PA is then transferred to the inner mitochondrial membrane to continue cardiolipin synthesis. Fourth, magnesium-dependent phosphatidate cytidylyltransferase catalyzes the conversion of PA into CDP-diacylglycerol. Fifth, CDP-diacylglycerol--glycerol-3-phosphate 3-phosphatidyltransferase synthesizes phosphatidylglycerophosphate (PGP). Sixth, phosphatidylglycerophosphatase and protein-tyrosine phosphatase dephosphorylates PGP to form phosphatidylglycerol (PG). Last, cardiolipin synthase catalyzes the synthesis of cardiolipin by transferring a phosphatidyl group from a second CDP-diacylglycerol to PG. It requires a divalent metal cation cofactor.

References
PMID 16678169, PMID 21173190, PMID 22409430, PMID 18238778, PMID 24549054, PMID 7772607, PMID 14702039, PMID 17974005